One subsystem of Gemmata_massiliana (AuReMe/HoloInteract), a genome-scale metabolic model of Gemmata massiliana: 6 reactions and 8 genes.

reaction | equation | compartment | EC | gene rule | PMID
argininosuccinate synthase | L-aspartate + L-citrulline + ATP -> H+ + L-arginino-succinate + diphosphate + AMP | cytosol | - | SOIL9_RS08235 | -
argininosuccinate lyase | L-arginino-succinate <-> L-arginine + fumarate | cytosol | - | SOIL9_RS31455 | -
glutamine-hydrolyzing carbamoyl-phosphate synthase small subunit | 2 ATP + L-glutamine + hydrogencarbonate + H2O -> L-glutamate + carbamoyl phosphate + 2 ADP + phosphate + 2 H+ | cytosol | - | (SOIL9_RS23460) or (SOIL9_RS00970) | -
bifunctional glutamate N-acetyltransferase/amino-acid acetyltransferase ArgJ | L-glutamate + acetyl-CoA <-> H+ + N-acetyl-L-glutamate + CoA | cytosol | - | (SOIL9_RS36185) or (SOIL9_RS15850) | -
acetylglutamate kinase | N-acetyl-L-glutamate + ATP <-> N-acetylglutamyl-phosphate + ADP | cytosol | - | SOIL9_RS23785 | -
N-acetyl-gamma-glutamyl-phosphate reductase | N-acetyl-L-glutamate 5-semialdehyde + NADP+ + phosphate <-> H+ + N-acetylglutamyl-phosphate + NADPH | cytosol | - | SOIL9_RS30410 | -

Genes: SOIL9_RS23785, SOIL9_RS31455, SOIL9_RS08235, SOIL9_RS23460, SOIL9_RS00970, SOIL9_RS30410, SOIL9_RS36185, SOIL9_RS15850

Subsystem: L-arginine biosynthesis III (via N-acetyl-L-citrulline)